One subsystem of EMBL GEMs Clostridium saccharogumia DSM 17460, a genome-scale metabolic model of Clostridium saccharogumia DSM 17460: 3 reactions and 4 genes.
The model file names no subsystems; reactions are grouped by the subsystem or pathway that their identifiers have in BiGG, VMH, KEGG or MetaCyc, so a group may be only a fragment of its pathway.

reaction | equation | compartment | EC | gene rule | PMID
Carboxyspermidine dehydrogenase | L-Aspartate 4-semialdehyde + H+ + NADPH + Putrescine => H2O + NADP+ + Carboxyspermidine | cytosol | 1.5.1.43 | WP_027090071.1 | -
Carboxynorspermidine decarboxylase | H+ + Carboxyspermidine => CO2 + Spermidine | cytosol | 4.1.1.96 | WP_027090072.1 | -
Ornithine transacetylase | N2-Acetyl-L-ornithine + L-Glutamate <=> N-Acetyl-L-glutamate + Ornithine | cytosol | 2.3.1.35 | WP_027088885.1 or WP_027089574.1 | -

Subsystem: Amino Acid Metabolism